Pathway: 2-Oxocarboxylic acid metabolism - Treponema succinifaciens
KEGG pathway tsu01210
Organism: Treponema succinifaciens (Prokaryotes > Bacteria > Spirochaetota > Treponema)
Derived from the reference map by orthology, which does not show that the pathway is active here.
Class: Pathway map

2-Oxocarboxylic acids, also called 2-oxo acids and alpha-keto acids, are the most elementary set of metabolites that includes pyruvate (2-oxopropanoate), 2-oxobutanoate, oxaloacetate (2-oxosuccinate) and 2-oxoglutarate. This diagram illustrates the architecture of chain extension and modification reaction modules for 2-oxocarboxylic acids. The chain extension module RM001 is a tricarboxylic pathway where acetyl-CoA derived carbon is used to extend the chain length by one. The chain modification modules RM002 (including RM032) and RM033, together with a reductive amination step (RC00006 or RC00036), generate basic and branched-chain amino acids, respectively. The modification module RM030 is used in the biosynthesis of glucosinolates, a class of plant secondary metabolites, for conversion to oxime followed by addition of thio-glucose moiety. Furthermore, the chain extension from 2-oxoadipate to 2-oxosuberate is followed by coenzyme B biosynthesis in methonogenic archaea.

Valine/isoleucine biosynthesis, pyruvate => valine / 2-oxobutanoate => isoleucine (module M00019, complete in this genome)
1) Pyruvate => (S)-2-Acetolactate. (S)-2-Acetolactate + CO2 <=> 2 Pyruvate (R00226, EC 2.2.1.6). Catalysed by acetolactate synthase I/II/III large subunit: Tresu_1469, Tresu_2055; acetolactate synthase I/III small subunit: Tresu_0381.
2) (S)-2-Acetolactate <=> 3-Hydroxy-3-methyl-2-oxobutanoic acid (R05071, EC 1.1.1.86). Catalysed by ketol-acid reductoisomerase: Tresu_0805.
3) 3-Hydroxy-3-methyl-2-oxobutanoic acid => (R)-2,3-Dihydroxy-3-methylbutanoate. (R)-2,3-Dihydroxy-3-methylbutanoate + NADP+ <=> 3-Hydroxy-3-methyl-2-oxobutanoic acid + NADPH + H+ (R04440, EC 1.1.1.86). Catalysed by ketol-acid reductoisomerase: Tresu_0805.
- Alternative to steps 2-3: (S)-2-Acetolactate => (R)-2,3-Dihydroxy-3-methylbutanoate. (R)-2,3-Dihydroxy-3-methylbutanoate + NADP+ <=> (S)-2-Acetolactate + NADPH + H+ (R04439, EC 1.1.1.86). Catalysed by ketol-acid reductoisomerase: Tresu_0805.
4) (R)-2,3-Dihydroxy-3-methylbutanoate => 3-Methyl-2-oxobutanoic acid. (R)-2,3-Dihydroxy-3-methylbutanoate <=> 3-Methyl-2-oxobutanoic acid + H2O (R04441, EC 4.2.1.9). Catalysed by dihydroxy-acid dehydratase: Tresu_2056.
5) 3-Methyl-2-oxobutanoic acid <=> L-Valine. L-Valine + 2-Oxoglutarate <=> 3-Methyl-2-oxobutanoic acid + L-Glutamate (R01214, EC 2.6.1.42). Catalysed by branched-chain amino acid aminotransferase: Tresu_2160.
6) New starting compound: 2-Oxobutanoate => (S)-2-Aceto-2-hydroxybutanoate. Pyruvate + 2-Oxobutanoate <=> (S)-2-Aceto-2-hydroxybutanoate + CO2 (R08648, EC 2.2.1.6). Catalysed by acetolactate synthase I/II/III large subunit: Tresu_1469, Tresu_2055; acetolactate synthase I/III small subunit: Tresu_0381.
7) (S)-2-Aceto-2-hydroxybutanoate <=> (R)-3-Hydroxy-3-methyl-2-oxopentanoate (R05069, EC 1.1.1.86). Catalysed by ketol-acid reductoisomerase: Tresu_0805.
8) (R)-3-Hydroxy-3-methyl-2-oxopentanoate => (R)-2,3-Dihydroxy-3-methylpentanoate. (R)-2,3-Dihydroxy-3-methylpentanoate + NADP+ <=> (R)-3-Hydroxy-3-methyl-2-oxopentanoate + NADPH + H+ (R05068, EC 1.1.1.86). Catalysed by ketol-acid reductoisomerase: Tresu_0805.
9) (R)-2,3-Dihydroxy-3-methylpentanoate => (S)-3-Methyl-2-oxopentanoic acid. (R)-2,3-Dihydroxy-3-methylpentanoate <=> (S)-3-Methyl-2-oxopentanoic acid + H2O (R05070, EC 4.2.1.9). Catalysed by dihydroxy-acid dehydratase: Tresu_2056.
10) (S)-3-Methyl-2-oxopentanoic acid <=> L-Isoleucine. L-Isoleucine + 2-Oxoglutarate <=> (S)-3-Methyl-2-oxopentanoic acid + L-Glutamate (R02199, EC 2.6.1.42). Catalysed by branched-chain amino acid aminotransferase: Tresu_2160.

Citrate cycle, first carbon oxidation, oxaloacetate => 2-oxoglutarate (module M00010, complete in this genome)
1) Oxaloacetate + Acetyl-CoA => Citrate. Citrate + CoA <=> Acetyl-CoA + H2O + Oxaloacetate (R00351, EC 2.3.3.1, 2.3.3.5). Catalysed by citrate synthase: Tresu_0609.
2) Citrate => Isocitrate. Citrate <=> cis-Aconitate + H2O (R01325, EC 4.2.1.3). Catalysed by aconitate hydratase: Tresu_0536. Then: Isocitrate <=> cis-Aconitate + H2O (R01900, EC 4.2.1.3). Catalysed by aconitate hydratase: Tresu_0536. Alternatively: Citrate <=> Isocitrate (R01324, EC 4.2.1.3). Catalysed by aconitate hydratase: Tresu_0536.
3) Isocitrate => 2-Oxoglutarate. Isocitrate + NADP+ <=> Oxalosuccinate + NADPH + H+ (R01899, EC 1.1.1.42). Catalysed by isocitrate dehydrogenase: Tresu_0393. Then: Oxalosuccinate <=> 2-Oxoglutarate + CO2 (R00268, EC 1.1.1.42). Catalysed by isocitrate dehydrogenase: Tresu_0393. Alternatively: Isocitrate + NADP+ <=> 2-Oxoglutarate + CO2 + NADPH + H+ (R00267, EC 1.1.1.42). Catalysed by isocitrate dehydrogenase: Tresu_0393.

Ornithine biosynthesis, glutamate => ornithine (module M00028, complete in this genome)
1) L-Glutamate => N-Acetyl-L-glutamate. Acetyl-CoA + L-Glutamate <=> CoA + N-Acetyl-L-glutamate (R00259, EC 2.3.1.1). Catalysed by glutamate N-acetyltransferase / amino-acid N-acetyltransferase: Tresu_0963; amino-acid N-acetyltransferase: Tresu_2558; N-acetylglutamate synthase: Tresu_1894.
2) N-Acetyl-L-glutamate => N-Acetyl-L-glutamate 5-phosphate. ATP + N-Acetyl-L-glutamate <=> ADP + N-Acetyl-L-glutamate 5-phosphate (R02649, EC 2.7.2.8). Catalysed by acetylglutamate kinase: Tresu_0964.
3) N-Acetyl-L-glutamate 5-phosphate => N-Acetyl-L-glutamate 5-semialdehyde. N-Acetyl-L-glutamate 5-semialdehyde + Orthophosphate + NADP+ <=> N-Acetyl-L-glutamate 5-phosphate + NADPH + H+ (R03443, EC 1.2.1.38). Catalysed by N-acetyl-gamma-glutamyl-phosphate reductase: Tresu_0494.
4) N-Acetyl-L-glutamate 5-semialdehyde => N-Acetylornithine. N-Acetylornithine + 2-Oxoglutarate <=> N-Acetyl-L-glutamate 5-semialdehyde + L-Glutamate (R02283, EC 2.6.1.11). Catalysed by acetylornithine/N-succinyldiaminopimelate aminotransferase: Tresu_0965.
5) N-Acetylornithine => L-Ornithine. N-Acetylornithine + L-Glutamate <=> L-Ornithine + N-Acetyl-L-glutamate (R02282, EC 2.3.1.35). Catalysed by glutamate N-acetyltransferase / amino-acid N-acetyltransferase: Tresu_0963.

Leucine biosynthesis, 2-oxoisovalerate => 2-oxoisocaproate (module M00432, complete in this genome)
1) 3-Methyl-2-oxobutanoic acid + Acetyl-CoA => alpha-Isopropylmalate. alpha-Isopropylmalate + CoA <=> Acetyl-CoA + 3-Methyl-2-oxobutanoic acid + H2O (R01213, EC 2.3.3.13). Catalysed by 2-isopropylmalate synthase: Tresu_0830, Tresu_1446.
2) alpha-Isopropylmalate => (2R,3S)-3-Isopropylmalate. alpha-Isopropylmalate <=> 2-Isopropylmaleate + H2O (R03968, EC 4.2.1.33). Catalysed by 3-isopropylmalate/(R)-2-methylmalate dehydratase large subunit: Tresu_1369; 3-isopropylmalate/(R)-2-methylmalate dehydratase small subunit: Tresu_1370. Then: (2R,3S)-3-Isopropylmalate <=> 2-Isopropylmaleate + H2O (R04001, EC 4.2.1.33). Catalysed by 3-isopropylmalate/(R)-2-methylmalate dehydratase large subunit: Tresu_1369; 3-isopropylmalate/(R)-2-methylmalate dehydratase small subunit: Tresu_1370.
3) (2R,3S)-3-Isopropylmalate => 4-Methyl-2-oxopentanoate. (2R,3S)-3-Isopropylmalate + NAD+ <=> (2S)-2-Isopropyl-3-oxosuccinate + NADH + H+ (R04426, EC 1.1.1.85). Catalysed by 3-isopropylmalate dehydrogenase: Tresu_0831. Then: 4-Methyl-2-oxopentanoate + CO2 <=> (2S)-2-Isopropyl-3-oxosuccinate (R01652). Non-enzymatic.

Isoleucine biosynthesis, pyruvate => 2-oxobutanoate (module M00535, partly present)
1) Pyruvate => (R)-2-Methylmalate. Reaction R07399. No gene is listed for this step.
2) (R)-2-Methylmalate => 2-Methylmaleate. (R)-2-Methylmalate <=> 2-Methylmaleate + H2O (R03896, EC 4.2.1.35). Catalysed by 3-isopropylmalate/(R)-2-methylmalate dehydratase large subunit: Tresu_1369; 3-isopropylmalate/(R)-2-methylmalate dehydratase small subunit: Tresu_1370.
3) 2-Methylmaleate => D-erythro-3-Methylmalate. 2-Methylmaleate + H2O <=> D-erythro-3-Methylmalate (R03898, EC 4.2.1.35). Catalysed by 3-isopropylmalate/(R)-2-methylmalate dehydratase large subunit: Tresu_1369; 3-isopropylmalate/(R)-2-methylmalate dehydratase small subunit: Tresu_1370.
4) D-erythro-3-Methylmalate => 2-Oxobutanoate. 2-Oxobutanoate + CO2 + NADH + H+ <=> D-erythro-3-Methylmalate + NAD+ (R00994, EC 1.1.1.85). Catalysed by 3-isopropylmalate dehydrogenase: Tresu_0831.

Further reactions
- L-Aspartate => 4-Phospho-L-aspartate. ATP + L-Aspartate <=> ADP + 4-Phospho-L-aspartate (R00480, EC 2.7.2.4). Catalysed by aspartate kinase: Tresu_2068.
- 4-Phospho-L-aspartate => L-Aspartate 4-semialdehyde. L-Aspartate 4-semialdehyde + Orthophosphate + NADP+ <=> 4-Phospho-L-aspartate + NADPH + H+ (R02291, EC 1.2.1.11). Catalysed by aspartate-semialdehyde dehydrogenase: Tresu_0387.
- Links 2-Oxoglutarate + L-Phenylalanine and L-Glutamate + Phenylpyruvate. L-Phenylalanine + 2-Oxoglutarate <=> Phenylpyruvate + L-Glutamate (R00694, EC 2.6.1.1). Catalysed by aspartate aminotransferase: Tresu_1354.
- Links 2-Oxoglutarate + L-Tyrosine and L-Glutamate + 3-(4-Hydroxyphenyl)pyruvate. L-Tyrosine + 2-Oxoglutarate <=> 3-(4-Hydroxyphenyl)pyruvate + L-Glutamate (R00734, EC 2.6.1.1). Catalysed by aspartate aminotransferase: Tresu_1354.
- 2-Oxobutanoate <=> (S)-2-Aminobutanoate. (S)-2-Aminobutanoate + 2-Oxoglutarate <=> 2-Oxobutanoate + L-Glutamate (R10991, EC 2.6.1.42). Catalysed by branched-chain amino acid aminotransferase: Tresu_2160.
- Oxaloacetate <=> L-Aspartate. L-Aspartate + 2-Oxoglutarate <=> Oxaloacetate + L-Glutamate (R00355, EC 2.6.1.1). Catalysed by aspartate aminotransferase: Tresu_1354.
- alpha-Isopropylmalate => (2R,3S)-3-Isopropylmalate. (2R,3S)-3-Isopropylmalate <=> alpha-Isopropylmalate (R10170, EC 4.2.1.33). Catalysed by 3-isopropylmalate/(R)-2-methylmalate dehydratase large subunit: Tresu_1369; 3-isopropylmalate/(R)-2-methylmalate dehydratase small subunit: Tresu_1370.
- (2R,3S)-3-Isopropylmalate => 4-Methyl-2-oxopentanoate. (2R,3S)-3-Isopropylmalate + NAD+ <=> 4-Methyl-2-oxopentanoate + CO2 + NADH + H+ (R10052, EC 1.1.1.85). Catalysed by 3-isopropylmalate dehydrogenase: Tresu_0831.
- 4-Methyl-2-oxopentanoate <=> L-Leucine. L-Leucine + 2-Oxoglutarate <=> 4-Methyl-2-oxopentanoate + L-Glutamate (R01090, EC 2.6.1.42). Catalysed by branched-chain amino acid aminotransferase: Tresu_2160.
- 2-(2'-Methylthio)ethylmalic acid <=> 3-(2'-Methylthio)ethylmalic acid (R08620, EC 4.2.1.170). Catalysed by 3-isopropylmalate/(R)-2-methylmalate dehydratase large subunit: Tresu_1369.
- Links 2-Oxo-5-methylthiopentanoic acid and Homomethionine. 2-Oxo-5-methylthiopentanoic acid + L-Amino acid <=> Homomethionine + 2-Oxo acid (R08622, EC 2.6.1.-). Catalysed by branched-chain amino acid aminotransferase: Tresu_2160.
- 2-(3'-Methylthio)propylmalic acid <=> 3-(3'-Methylthio)propylmalic acid (R08624, EC 4.2.1.170). Catalysed by 3-isopropylmalate/(R)-2-methylmalate dehydratase large subunit: Tresu_1369.
- Links 2-Oxo-6-methylthiohexanoic acid and Dihomomethionine. 2-Oxo-6-methylthiohexanoic acid + L-Amino acid <=> Dihomomethionine + 2-Oxo acid (R08626, EC 2.6.1.-). Catalysed by branched-chain amino acid aminotransferase: Tresu_2160.
- 2-(4'-Methylthio)butylmalic acid <=> 3-(4'-Methylthio)butylmalic acid (R08628, EC 4.2.1.170). Catalysed by 3-isopropylmalate/(R)-2-methylmalate dehydratase large subunit: Tresu_1369.
- 2-(5'-Methylthio)pentylmalic acid <=> 3-(5'-Methylthio)pentylmalic acid (R08634, EC 4.2.1.170). Catalysed by 3-isopropylmalate/(R)-2-methylmalate dehydratase large subunit: Tresu_1369.
- 2-(6'-Methylthio)hexylmalic acid <=> 3-(6'-Methylthio)hexylmalic acid (R08641, EC 4.2.1.170). Catalysed by 3-isopropylmalate/(R)-2-methylmalate dehydratase large subunit: Tresu_1369.
- 2-(7'-Methylthio)heptylmalic acid <=> 3-(7'-Methylthio)heptylmalic acid (R08645, EC 4.2.1.170). Catalysed by 3-isopropylmalate/(R)-2-methylmalate dehydratase large subunit: Tresu_1369.

Modules complete in this genome
- Valine/isoleucine biosynthesis, pyruvate => valine / 2-oxobutanoate => isoleucine (M00019)
- Ornithine biosynthesis, glutamate => ornithine (M00028)
- Citrate cycle, first carbon oxidation, oxaloacetate => 2-oxoglutarate (M00010)
- Leucine biosynthesis, 2-oxoisovalerate => 2-oxoisocaproate (M00432)
